# Cyanoamino acid metabolism - Streptococcus pyogenes HSC5 (serotype M14)
KEGG pathway spyh00460
Organism: Streptococcus pyogenes HSC5 (serotype M14) (Prokaryotes > Bacteria > Bacilli > Streptococcus)
The steps and any description are KEGG's general ones. This genome's genes are matched to them by orthology.
Only part of this genome's gene assignments is listed here.
Class: Metabolism > Metabolism of other amino acids

Reactions
* L-Aspartate => L-Asparagine. ATP + L-Aspartate + Ammonia <=> AMP + Diphosphate + L-Asparagine (R00483, EC 6.3.1.1). Catalysed by aspartate--ammonia ligase: L897_06325.
* L-Asparagine => L-Aspartate. L-Asparagine + H2O <=> L-Aspartate + Ammonia (R00485, EC 3.5.1.1). Catalysed by L-asparaginase: L897_07310.
* Glycine <=> L-Serine. 5,10-Methylenetetrahydrofolate + Glycine + H2O <=> Tetrahydrofolate + L-Serine (R00945, EC 2.1.2.1). Catalysed by glycine hydroxymethyltransferase: glyA (L897_04330).
